One subsystem of FSW8-bin-3 (celawson87/reverseEcology), a genome-scale metabolic model of an organism or community that the file does not name: 7 reactions and 5 genes.
The model file names no subsystems; reactions are grouped by the subsystem or pathway that their identifiers have in BiGG, VMH, KEGG or MetaCyc, so a group may be only a fragment of its pathway.

reaction | equation | compartment | EC | gene rule | PMID
2 methylpropanoyl CoA enzyme N6 dihydrolipoyllysine S 2 methylpropanoyltransferase | Dihydrolipoamide + Isobutyryl-CoA <=> CoA + S-(2-Methylpropionyl)-dihydrolipoamide | cytosol | 2.3.1.168 | FSW8-bin-3_CDS_2771 or FSW8-bin-3_CDS_2772 | -
L-Isoleucine:2-oxoglutarate aminotransferase | 2-Oxoglutarate + L-Isoleucine <=> L-Glutamate + 3MOP | cytosol | 2.6.1.42 | FSW8-bin-3_CDS_2515 or FSW8-bin-3_CDS_1664 | -
L-Valine:2-oxoglutarate aminotransferase | 2-Oxoglutarate + L-Valine <=> L-Glutamate + 3-Methyl-2-oxobutanoate | cytosol | 2.6.1.42, 2.6.1.6 | FSW8-bin-3_CDS_1664 or FSW8-bin-3_CDS_2515 | -
L-Leucine:2-oxoglutarate aminotransferase | 2-Oxoglutarate + L-Leucine <=> L-Glutamate + 4MOP | cytosol | 2.6.1.42, 2.6.1.6, 2.6.1.67 | FSW8-bin-3_CDS_2515 or FSW8-bin-3_CDS_1664 | -
3 methylbutanoyl CoA enzyme N6 dihydrolipoyllysine S 3 methylbutanoyltransferase | Dihydrolipoamide + Isovaleryl-CoA <=> CoA + S-(3-Methylbutanoyl)-dihydrolipoamide-E | cytosol | 2.3.1.168 | FSW8-bin-3_CDS_2771 or FSW8-bin-3_CDS_2772 | -
(2S)-alpha-Leucine 2,3-aminomutase | L-Leucine <=> L-beta-Leucine | cytosol | 5.4.3.7 | FSW8-bin-3_CDS_2203 | -
S 2 methylbutanoyl CoA enzyme N6 dihydrolipoyllysine S 2 methylbutanoyltransferase | Dihydrolipoamide + 2-Methylbutyryl-CoA <=> CoA + S-(2-Methylbutanoyl)-dihydrolipoamide-E | cytosol | 2.3.1.168 | FSW8-bin-3_CDS_2772 or FSW8-bin-3_CDS_2771 | -

Subsystem: Valine, leucine and isoleucine degradation